# Metabolic pathways - Chitinophaga agri (part 4 of 8)
KEGG pathway chih01100
Organism: Chitinophaga agri (Prokaryotes > Bacteria > Bacteroidota > Chitinophaga)
Projected from a reference pathway through KEGG orthologs, so not all of it need apply to this organism.

## Cobalamin biosynthesis, anaerobic, uroporphyrinogen III => sirohydrochlorin => cobyrinate a,c-diamide (module M00924, partly present)
2) Precorrin 2 <=> Sirohydrochlorin. Precorrin 2 + NAD+ <=> Sirohydrochlorin + NADH + H+ (R03947, EC 1.3.1.76). Catalysed by precorrin-2 dehydrogenase: GWR21_12550.
3) Sirohydrochlorin <=> Cobalt-sirohydrochlorin. Sirohydrochlorin + Cobalt ion <=> Cobalt-sirohydrochlorin + 2 H+ (R05807, EC 4.99.1.3). Catalysed by sirohydrochlorin cobaltochelatase: GWR21_02590.
4) Cobalt-sirohydrochlorin <=> Cobalt-factor III. Cobalt-sirohydrochlorin + S-Adenosyl-L-methionine <=> Cobalt-factor III + S-Adenosyl-L-homocysteine (R05808, EC 2.1.1.151). Catalysed by precorrin-2/cobalt-factor-2 C20-methyltransferase: cobI (GWR21_02585).
5) Cobalt-factor III <=> Cobalt-precorrin 4. Reaction R11580. No gene is listed for this step.
6) Cobalt-precorrin 4 <=> Cobalt-precorrin 5A. Reaction R05810. No gene is listed for this step.
7) Cobalt-precorrin 5A <=> Cobalt-precorrin 5B. Reaction R07772. No gene is listed for this step.
8) Cobalt-precorrin 5B <=> Cobalt-precorrin 6. Cobalt-precorrin 5B + S-Adenosyl-L-methionine <=> Cobalt-precorrin 6 + S-Adenosyl-L-homocysteine (R07773, EC 2.1.1.195). Catalysed by cobalt-precorrin-5B (C1)-methyltransferase: GWR21_02560.
9) Cobalt-precorrin 6 <=> Cobalt-dihydro-precorrin 6. Cobalt-precorrin 6 + NADH + H+ <=> Cobalt-dihydro-precorrin 6 + NAD+ (R05812, EC 1.3.1.106). Catalysed by precorrin-6A/cobalt-precorrin-6A reductase: cobK (GWR21_02565).
10) Cobalt-dihydro-precorrin 6 <=> Cobalt-precorrin 7. Cobalt-dihydro-precorrin 6 + S-Adenosyl-L-methionine <=> Cobalt-precorrin 7 + S-Adenosyl-L-homocysteine + CO2 (R07774, EC 2.1.1.196). Catalysed by precorrin-6B C5,15-methyltransferase / cobalt-precorrin-6B C5,C15-methyltransferase: cbiE (GWR21_02575).
11) Cobalt-precorrin 7 <=> Cobalt-precorrin 8. Cobalt-precorrin 7 + S-Adenosyl-L-methionine <=> Cobalt-precorrin 8 + S-Adenosyl-L-homocysteine (R07775, EC 2.1.1.289). Catalysed by precorrin-6B C5,15-methyltransferase / cobalt-precorrin-6B C5,C15-methyltransferase: cbiE.
12) Cobalt-precorrin 8 <=> Cobyrinate. Reaction R05814. No gene is listed for this step.
13) Cobyrinate <=> Cob(II)yrinate a,c diamide. Cobyrinate + 2 L-Glutamine + 2 ATP + 2 H2O <=> Cob(II)yrinate a,c diamide + 2 L-Glutamate + 2 ADP + 2 Orthophosphate (R05815, EC 6.3.5.11). Catalysed by cobyrinic acid a,c-diamide synthase: GWR21_02625.

## Riboflavin biosynthesis, plants and bacteria, GTP => riboflavin/FMN/FAD (module M00125, partly present)
1) GTP <=> 2,5-Diamino-6-(5-phospho-D-ribosylamino)pyrimidin-4(3H)-one. GTP + 4 H2O <=> Formate + 2,5-Diamino-6-(5-phospho-D-ribosylamino)pyrimidin-4(3H)-one + 2 Orthophosphate (R00425, EC 3.5.4.25). Catalysed by 3,4-dihydroxy 2-butanone 4-phosphate synthase / GTP cyclohydrolase II: GWR21_09865.
2) 2,5-Diamino-6-(5-phospho-D-ribosylamino)pyrimidin-4(3H)-one <=> 5-Amino-6-(5'-phosphoribosylamino)uracil. 2,5-Diamino-6-(5-phospho-D-ribosylamino)pyrimidin-4(3H)-one + H2O <=> 5-Amino-6-(5'-phosphoribosylamino)uracil + Ammonia (R03459, EC 3.5.4.26). Catalysed by diaminohydroxyphosphoribosylaminopyrimidine deaminase / 5-amino-6-(5-phosphoribosylamino)uracil reductase: ribD (GWR21_26375).
3) 5-Amino-6-(5'-phosphoribosylamino)uracil <=> 5-Amino-6-(5'-phospho-D-ribitylamino)uracil. 5-Amino-6-(5'-phospho-D-ribitylamino)uracil + NADP+ <=> 5-Amino-6-(5'-phosphoribosylamino)uracil + NADPH + H+ (R03458, EC 1.1.1.193). Catalysed by diaminohydroxyphosphoribosylaminopyrimidine deaminase / 5-amino-6-(5-phosphoribosylamino)uracil reductase: ribD.
4) 5-Amino-6-(5'-phospho-D-ribitylamino)uracil <=> 5-Amino-6-(1-D-ribitylamino)uracil. Reaction R07280. No gene is listed for this step.
5) New starting compound: D-Ribulose 5-phosphate <=> L-3,4-Dihydroxybutan-2-one 4-phosphate. D-Ribulose 5-phosphate <=> L-3,4-Dihydroxybutan-2-one 4-phosphate + Formate (R07281, EC 4.1.99.12). Catalysed by 3,4-dihydroxy 2-butanone 4-phosphate synthase / GTP cyclohydrolase II: GWR21_09865.
6) 5-Amino-6-(1-D-ribitylamino)uracil + L-3,4-Dihydroxybutan-2-one 4-phosphate <=> 6,7-Dimethyl-8-(D-ribityl)lumazine. 5-Amino-6-(1-D-ribitylamino)uracil + L-3,4-Dihydroxybutan-2-one 4-phosphate <=> 6,7-Dimethyl-8-(D-ribityl)lumazine + 2 H2O + Orthophosphate (R04457, EC 2.5.1.78). Catalysed by 6,7-dimethyl-8-ribityllumazine synthase: GWR21_07870.
7) 6,7-Dimethyl-8-(D-ribityl)lumazine <=> Riboflavin. 2 6,7-Dimethyl-8-(D-ribityl)lumazine <=> Riboflavin + 5-Amino-6-(1-D-ribitylamino)uracil (R00066, EC 2.5.1.9). Catalysed by riboflavin synthase: GWR21_23890.
8) Riboflavin <=> FMN. ATP + Riboflavin <=> ADP + FMN (R00549, EC 2.7.1.26). Catalysed by riboflavin kinase / FMN adenylyltransferase: GWR21_12080.
9) FMN <=> FAD. ATP + FMN <=> Diphosphate + FAD (R00161, EC 2.7.7.2). Catalysed by riboflavin kinase / FMN adenylyltransferase: GWR21_12080.

## KDO2-lipid A biosynthesis, Raetz pathway, LpxL-LpxM type (module M00060, partly present)
1) UDP-N-acetyl-alpha-D-glucosamine <=> UDP-3-O-(3-hydroxytetradecanoyl)-N-acetylglucosamine. (3R)-3-Hydroxytetradecanoyl-[acyl-carrier protein] + UDP-N-acetyl-alpha-D-glucosamine <=> Acyl-carrier protein + UDP-3-O-(3-hydroxytetradecanoyl)-N-acetylglucosamine (R04567, EC 2.3.1.129). Catalysed by UDP-N-acetylglucosamine acyltransferase: lpxA (GWR21_21905).
2) UDP-3-O-(3-hydroxytetradecanoyl)-N-acetylglucosamine <=> UDP-3-O-(3-hydroxytetradecanoyl)-D-glucosamine. UDP-3-O-(3-hydroxytetradecanoyl)-N-acetylglucosamine + H2O <=> UDP-3-O-(3-hydroxytetradecanoyl)-D-glucosamine + Acetate (R04587, EC 3.5.1.108). Catalysed by UDP-3-O-[3-hydroxymyristoyl] N-acetylglucosamine deacetylase / 3-hydroxyacyl-[acyl-carrier-protein] dehydratase: GWR21_21910.
3) UDP-3-O-(3-hydroxytetradecanoyl)-D-glucosamine <=> UDP-2,3-bis(3-hydroxytetradecanoyl)glucosamine. UDP-3-O-(3-hydroxytetradecanoyl)-D-glucosamine + (3R)-3-Hydroxytetradecanoyl-[acyl-carrier protein] <=> UDP-2,3-bis(3-hydroxytetradecanoyl)glucosamine + Acyl-carrier protein (R04550, EC 2.3.1.191). Catalysed by UDP-3-O-[3-hydroxymyristoyl] glucosamine N-acyltransferase: GWR21_19055, lpxD (GWR21_21915).
4) UDP-2,3-bis(3-hydroxytetradecanoyl)glucosamine <=> Lipid X. UDP-2,3-bis(3-hydroxytetradecanoyl)glucosamine + H2O <=> UMP + Lipid X (R04549, EC 3.6.1.54). Catalysed by UDP-2,3-diacylglucosamine hydrolase: GWR21_17955.
5) UDP-2,3-bis(3-hydroxytetradecanoyl)glucosamine + Lipid X <=> Lipid A disaccharide. UDP-2,3-bis(3-hydroxytetradecanoyl)glucosamine + Lipid X <=> UDP + Lipid A disaccharide (R04606, EC 2.4.1.182). Catalysed by lipid-A-disaccharide synthase: lpxB (GWR21_14525).
6) Lipid A disaccharide <=> 2,3,2'3'-Tetrakis(3-hydroxytetradecanoyl)-D-glucosaminyl-1,6-beta-D-glucosamine 1,4'-bisphosphate. ATP + Lipid A disaccharide <=> ADP + 2,3,2'3'-Tetrakis(3-hydroxytetradecanoyl)-D-glucosaminyl-1,6-beta-D-glucosamine 1,4'-bisphosphate (R04657, EC 2.7.1.130). Catalysed by tetraacyldisaccharide 4'-kinase: lpxK (GWR21_05105).
7) 2,3,2'3'-Tetrakis(3-hydroxytetradecanoyl)-D-glucosaminyl-1,6-beta-D-glucosamine 1,4'-bisphosphate <=> 3-Deoxy-D-manno-octulosonyl-lipid IV(A). 2,3,2'3'-Tetrakis(3-hydroxytetradecanoyl)-D-glucosaminyl-1,6-beta-D-glucosamine 1,4'-bisphosphate + CMP-3-deoxy-D-manno-octulosonate <=> 3-Deoxy-D-manno-octulosonyl-lipid IV(A) + CMP (R04658, EC 2.4.99.12). Catalysed by 3-deoxy-D-manno-octulosonic-acid transferase: GWR21_23040.
8) 3-Deoxy-D-manno-octulosonyl-lipid IV(A) <=> KDO2-lipid IVA. 3-Deoxy-D-manno-octulosonyl-lipid IV(A) + CMP-3-deoxy-D-manno-octulosonate <=> KDO2-lipid IVA + CMP (R05074, EC 2.4.99.13). Catalysed by 3-deoxy-D-manno-octulosonic-acid transferase: GWR21_23040.
9) KDO2-lipid IVA <=> Lauroyl-KDO2-lipid IV(A). Reaction R05146. No gene is listed for this step.
10) Lauroyl-KDO2-lipid IV(A) <=> KDO2-lipid A. Reaction R05075. No gene is listed for this step.

## Pimeloyl-ACP biosynthesis, BioC-BioH pathway, malonyl-ACP => pimeloyl-ACP (module M00572, partly present)
1) Malonyl-[acyl-carrier protein] <=> Malonyl-[acp] methyl ester. Reaction R09543. No gene is listed for this step.
2) Malonyl-[acp] methyl ester <=> 3-Ketoglutaryl-[acp] methyl ester. Malonyl-[acp] methyl ester + Malonyl-[acyl-carrier protein] <=> 3-Ketoglutaryl-[acp] methyl ester + CO2 + Acyl-carrier protein (R10115, EC 2.3.1.179, 2.3.1.41). Catalysed by 3-oxoacyl-[acyl-carrier-protein] synthase I: GWR21_24685, GWR21_24715, GWR21_24740, GWR21_30990; 3-oxoacyl-[acyl-carrier-protein] synthase II: fabF, GWR21_13565, GWR21_24745.
3) 3-Ketoglutaryl-[acp] methyl ester <=> 3-Hydroxyglutaryl-[acp] methyl ester. 3-Ketoglutaryl-[acp] methyl ester + NADPH + H+ <=> 3-Hydroxyglutaryl-[acp] methyl ester + NADP+ (R10116, EC 1.1.1.100). Catalysed by 3-oxoacyl-[acyl-carrier protein] reductase: GWR21_03140, GWR21_16455, GWR21_16460, fabG, GWR21_22775.
4) 3-Hydroxyglutaryl-[acp] methyl ester <=> Enoylglutaryl-[acp] methyl ester. 3-Hydroxyglutaryl-[acp] methyl ester <=> Enoylglutaryl-[acp] methyl ester + H2O (R10117, EC 4.2.1.59). Catalysed by 3-hydroxyacyl-[acyl-carrier-protein] dehydratase: GWR21_24765, GWR21_30985.
5) Enoylglutaryl-[acp] methyl ester <=> Glutaryl-[acp] methyl ester. Enoylglutaryl-[acp] methyl ester + NADPH + H+ <=> Glutaryl-[acp] methyl ester + NADP+ (R10118, EC 1.3.1.10). Catalysed by enoyl-[acyl-carrier protein] reductase I: GWR21_13785.
6) Glutaryl-[acp] methyl ester <=> 3-Ketopimeloyl-[acp] methyl ester. Glutaryl-[acp] methyl ester + Malonyl-[acyl-carrier protein] <=> 3-Ketopimeloyl-[acp] methyl ester + CO2 + Acyl-carrier protein (R10119, EC 2.3.1.179, 2.3.1.41). Catalysed by 3-oxoacyl-[acyl-carrier-protein] synthase I: GWR21_24685, GWR21_24715, GWR21_24740, GWR21_30990; 3-oxoacyl-[acyl-carrier-protein] synthase II: fabF, GWR21_13565, GWR21_24745.
7) 3-Ketopimeloyl-[acp] methyl ester <=> 3-Hydroxypimeloyl-[acp] methyl ester. 3-Ketopimeloyl-[acp] methyl ester + NADPH + H+ <=> 3-Hydroxypimeloyl-[acp] methyl ester + NADP+ (R10120, EC 1.1.1.100). Catalysed by 3-oxoacyl-[acyl-carrier protein] reductase: GWR21_03140, GWR21_16455, GWR21_16460, fabG, GWR21_22775.
8) 3-Hydroxypimeloyl-[acp] methyl ester <=> Enoylpimeloyl-[acp] methyl ester. 3-Hydroxypimeloyl-[acp] methyl ester <=> Enoylpimeloyl-[acp] methyl ester + H2O (R10121, EC 4.2.1.59). Catalysed by 3-hydroxyacyl-[acyl-carrier-protein] dehydratase: GWR21_24765, GWR21_30985.
9) Enoylpimeloyl-[acp] methyl ester <=> Pimeloyl-[acyl-carrier protein] methyl ester. Enoylpimeloyl-[acp] methyl ester + NADPH + H+ <=> Pimeloyl-[acyl-carrier protein] methyl ester + NADP+ (R10122, EC 1.3.1.10). Catalysed by enoyl-[acyl-carrier protein] reductase I: GWR21_13785.
10) Pimeloyl-[acyl-carrier protein] methyl ester <=> Pimeloyl-[acyl-carrier protein]. Reaction R09725. No gene is listed for this step.

## Heme biosynthesis, bacteria, glutamyl-tRNA => coproporphyrin III => heme (module M00926, partly present)
1) L-Glutamyl-tRNA(Glu) <=> (S)-4-Amino-5-oxopentanoate. Reaction R04109 (hemA), as in step 2 of module M00121.
2) (S)-4-Amino-5-oxopentanoate <=> 5-Aminolevulinate. Reaction R02272 (hemL), as in step 3 of module M00121.
3) 5-Aminolevulinate <=> Porphobilinogen. Reaction R00036 (hemB), as in step 4 of module M00121.
4) Porphobilinogen <=> Hydroxymethylbilane. Reaction R00084 (hemC), as in step 5 of module M00121.
5) Hydroxymethylbilane <=> Uroporphyrinogen III. Reaction R03165 (GWR21_11975, GWR21_18060), as in step 6 of module M00121.
6) Uroporphyrinogen III <=> Coproporphyrinogen III. Reaction R03197 (hemE), as in step 7 of module M00121.
7) Coproporphyrinogen III <=> Coproporphyrin III. Coproporphyrinogen III + 3 Oxygen <=> Coproporphyrin III + 3 Hydrogen peroxide (R04178, EC 1.3.3.15). Catalysed by protoporphyrinogen/coproporphyrinogen III oxidase: hemG.
8) Coproporphyrin III <=> Fe-coproporphyrin III. Fe-coproporphyrin III + 2 H+ <=> Coproporphyrin III + Fe2+ (R11329, EC 4.99.1.9). Catalysed by protoporphyrin/coproporphyrin ferrochelatase: hemH.
9) Fe-coproporphyrin III <=> Heme. Reaction R11522. No gene is listed for this step.

## Leucine degradation, leucine => acetoacetate + acetyl-CoA (module M00036, partly present)
1) L-Leucine <=> 4-Methyl-2-oxopentanoate. L-Leucine + 2-Oxoglutarate <=> 4-Methyl-2-oxopentanoate + L-Glutamate (R01090, EC 2.6.1.42). Catalysed by branched-chain amino acid aminotransferase: GWR21_14130, GWR21_23430, GWR21_25010.
2) 4-Methyl-2-oxopentanoate + Enzyme N6-(lipoyl)lysine => [Dihydrolipoyllysine-residue (2-methylpropanoyl)transferase] S-(3-methylbutanoyl)dihydrolipoyllysine. 4-Methyl-2-oxopentanoate + Thiamin diphosphate <=> 3-Methyl-1-hydroxybutyl-ThPP + CO2 (R07601, EC 1.2.4.4). Catalysed by 2-oxoisovalerate dehydrogenase E1 component: GWR21_19610, GWR21_23145. Then: 3-Methyl-1-hydroxybutyl-ThPP + Enzyme N6-(lipoyl)lysine <=> [Dihydrolipoyllysine-residue (2-methylpropanoyl)transferase] S-(3-methylbutanoyl)dihydrolipoyllysine + Thiamin diphosphate (R07602, EC 1.2.4.4). Catalysed by 2-oxoisovalerate dehydrogenase E1 component: GWR21_19610, GWR21_23145.
3) [Dihydrolipoyllysine-residue (2-methylpropanoyl)transferase] S-(3-methylbutanoyl)dihydrolipoyllysine <=> 3-Methylbutanoyl-CoA + Enzyme N6-(dihydrolipoyl)lysine. Reaction R04097. No gene is listed for this step.
4) Enzyme N6-(dihydrolipoyl)lysine <=> Enzyme N6-(lipoyl)lysine. Reaction R07618 (lpdA), as in step 6 of module M00009.
5) From the product of step 3: 3-Methylbutanoyl-CoA <=> 3-Methylcrotonyl-CoA. Reaction R04095. No gene is listed for this step.
6) 3-Methylcrotonyl-CoA <=> 3-Methylglutaconyl-CoA. ATP + 3-Methylcrotonyl-CoA + HCO3- <=> ADP + Orthophosphate + 3-Methylglutaconyl-CoA (R04138, EC 6.4.1.4). Catalysed by 3-methylcrotonyl-CoA carboxylase beta subunit: GWR21_05180.
7) 3-Methylglutaconyl-CoA <=> (S)-3-Hydroxy-3-methylglutaryl-CoA. (S)-3-Hydroxy-3-methylglutaryl-CoA <=> 3-Methylglutaconyl-CoA + H2O (R02085, EC 4.2.1.18). Catalysed by methylglutaconyl-CoA hydratase: GWR21_23740.
8) (S)-3-Hydroxy-3-methylglutaryl-CoA <=> Acetoacetate. (S)-3-Hydroxy-3-methylglutaryl-CoA <=> Acetyl-CoA + Acetoacetate (R01360, EC 4.1.3.4). Catalysed by hydroxymethylglutaryl-CoA lyase: GWR21_29230.

## Phenylacetate degradation, phenylaxetate => acetyl-CoA/succinyl-CoA (module M00878, partly present)
1) Phenylacetic acid <=> Phenylacetyl-CoA. ATP + Phenylacetic acid + CoA <=> AMP + Diphosphate + Phenylacetyl-CoA (R02539, EC 6.2.1.30). Catalysed by phenylacetate-CoA ligase: GWR21_24795.
2) Phenylacetyl-CoA <=> 2-(1,2-Epoxy-1,2-dihydrophenyl)acetyl-CoA. Phenylacetyl-CoA + Oxygen + NADPH + H+ <=> 2-(1,2-Epoxy-1,2-dihydrophenyl)acetyl-CoA + H2O + NADP+ (R09838, EC 1.14.13.149). Catalysed by ring-1,2-phenylacetyl-CoA epoxidase subunit PaaA: paaA (GWR21_19510); ring-1,2-phenylacetyl-CoA epoxidase subunit PaaB: paaB (GWR21_19515); ring-1,2-phenylacetyl-CoA epoxidase subunit PaaC: paaC (GWR21_19520); ring-1,2-phenylacetyl-CoA epoxidase subunit PaaD: paaJ (GWR21_19525); ring-1,2-phenylacetyl-CoA epoxidase subunit PaaE: GWR21_17540.
3) 2-(1,2-Epoxy-1,2-dihydrophenyl)acetyl-CoA <=> 2-Oxepin-2(3H)-ylideneacetyl-CoA (R09837, EC 5.3.3.18). Catalysed by 2-(1,2-epoxy-1,2-dihydrophenyl)acetyl-CoA isomerase: GWR21_18605.
4) 2-Oxepin-2(3H)-ylideneacetyl-CoA <=> 3-Oxo-5,6-dehydrosuberyl-CoA semialdehyde. Reaction R09836. No gene is listed for this step.
5) 3-Oxo-5,6-dehydrosuberyl-CoA semialdehyde <=> 3-Oxo-5,6-dehydrosuberyl-CoA. Reaction R09820. No gene is listed for this step.
6) 3-Oxo-5,6-dehydrosuberyl-CoA <=> 5-Carboxy-2-pentenoyl-CoA. 3-Oxo-5,6-dehydrosuberyl-CoA + CoA <=> 5-Carboxy-2-pentenoyl-CoA + Acetyl-CoA (R09839, EC 2.3.1.223). Catalysed by 2-(1,2-epoxy-1,2-dihydrophenyl)acetyl-CoA isomerase: GWR21_18605.
7) 5-Carboxy-2-pentenoyl-CoA <=> (3S)-3-Hydroxyadipyl-CoA. 5-Carboxy-2-pentenoyl-CoA + H2O <=> (3S)-3-Hydroxyadipyl-CoA (R06942, EC 4.2.1.17). Catalysed by enoyl-CoA hydratase: GWR21_11250.
8) (3S)-3-Hydroxyadipyl-CoA <=> 3-Oxoadipyl-CoA. (3S)-3-Hydroxyadipyl-CoA + NAD+ <=> 3-Oxoadipyl-CoA + NADH + H+ (R06941, EC 1.1.1.157). Catalysed by 3-hydroxybutyryl-CoA dehydrogenase: GWR21_19070, GWR21_20280, GWR21_26390.
9) 3-Oxoadipyl-CoA <=> Succinyl-CoA. Succinyl-CoA + Acetyl-CoA <=> CoA + 3-Oxoadipyl-CoA (R00829, EC 2.3.1.16). Catalysed by acetyl-CoA acyltransferase: GWR21_14770.

## Formaldehyde assimilation, serine pathway (module M00346, partly present)
1) Glycine <=> L-Serine. 5,10-Methylenetetrahydrofolate + Glycine + H2O <=> Tetrahydrofolate + L-Serine (R00945, EC 2.1.2.1). Catalysed by glycine hydroxymethyltransferase: GWR21_15825.
2) L-Serine <=> Hydroxypyruvate. Reaction R00588. No gene is listed for this step.
3) Hydroxypyruvate <=> D-Glycerate. D-Glycerate + NAD+ <=> Hydroxypyruvate + NADH + H+ (R01388, EC 1.1.1.26). Catalysed by glyoxylate reductase: GWR21_13260.
4) D-Glycerate <=> 2-Phospho-D-glycerate. D-Glycerate + ATP <=> 2-Phospho-D-glycerate + ADP (R08572, EC 2.7.1.165). Catalysed by glycerate 2-kinase: GWR21_22975.
5) 2-Phospho-D-glycerate <=> Phosphoenolpyruvate. Reaction R00658 (eno), as in step 9 of module M00001.
6) Phosphoenolpyruvate <=> Oxaloacetate. Reaction R00345 (GWR21_22820), as in step 3 of module M00173.
7) Oxaloacetate <=> (S)-Malate. Reaction R00342 (mdh), as in step 10 of module M00009.
8) (S)-Malate <=> L-Malyl-CoA. Reaction R01256. No gene is listed for this step.
9) L-Malyl-CoA <=> Glyoxylate. Reaction R00473. No gene is listed for this step.
10) Glyoxylate <=> Glycine. Reaction R00588. No gene is listed for this step.

## De novo pyrimidine biosynthesis, glutamine (+ PRPP) => UMP (module M00051, partly present)
1) L-Glutamine <=> Carbamoyl phosphate. 2 ATP + L-Glutamine + HCO3- + H2O <=> 2 ADP + Orthophosphate + L-Glutamate + Carbamoyl phosphate (R00575, EC 6.3.5.5). Catalysed by carbamoyl-phosphate synthase large subunit: carB (GWR21_20190); carbamoyl-phosphate synthase small subunit: carA (GWR21_23635).
2) Carbamoyl phosphate <=> N-Carbamoyl-L-aspartate. Carbamoyl phosphate + L-Aspartate <=> Orthophosphate + N-Carbamoyl-L-aspartate (R01397, EC 2.1.3.2). Catalysed by aspartate carbamoyltransferase catalytic subunit: GWR21_08035.
3) N-Carbamoyl-L-aspartate <=> (S)-Dihydroorotate. (S)-Dihydroorotate + H2O <=> N-Carbamoyl-L-aspartate (R01993, EC 3.5.2.3). Catalysed by dihydroorotase: GWR21_07405, GWR21_11785, GWR21_14715.
4) (S)-Dihydroorotate <=> Orotate. (S)-Dihydroorotate + Quinone <=> Orotate + Hydroquinone (R01868, EC 1.3.5.2). Catalysed by dihydroorotate dehydrogenase: GWR21_15510.
5) Orotate + 5-Phospho-alpha-D-ribose 1-diphosphate <=> Orotidine 5'-phosphate. Orotidine 5'-phosphate + Diphosphate <=> Orotate + 5-Phospho-alpha-D-ribose 1-diphosphate (R01870, EC 2.4.2.10). Catalysed by orotate phosphoribosyltransferase: GWR21_10880.
6) Orotidine 5'-phosphate <=> UMP. Orotidine 5'-phosphate <=> UMP + CO2 (R00965, EC 4.1.1.23). Catalysed by orotidine-5'-phosphate decarboxylase: pyrF (GWR21_26415).

## PreQ1 biosynthesis, GTP => 7-Aminomethyl-7-deazaguanine (module M00988, partly present)
1) GTP <=> Formamidopyrimidine nucleoside triphosphate. Reaction R00428 (folE), as in step 1 of module M00126.
2) Formamidopyrimidine nucleoside triphosphate <=> 2,5-Diaminopyrimidine nucleoside triphosphate. Reaction R05046 (folE), as in step 2 of module M00126.
3) 2,5-Diaminopyrimidine nucleoside triphosphate <=> 2,5-Diamino-6-(5'-triphosphoryl-3',4'-trihydroxy-2'-oxopentyl)-amino-4-oxopyrimidine. Reaction R05048 (folE), as in step 3 of module M00126.
4) 2,5-Diamino-6-(5'-triphosphoryl-3',4'-trihydroxy-2'-oxopentyl)-amino-4-oxopyrimidine <=> 7,8-Dihydroneopterin 3'-triphosphate. Reaction R04639 (folE), as in step 4 of module M00126.
5) 7,8-Dihydroneopterin 3'-triphosphate <=> 6-Carboxy-5,6,7,8-tetrahydropterin. 7,8-Dihydroneopterin 3'-triphosphate + H2O <=> 6-Carboxy-5,6,7,8-tetrahydropterin + Acetaldehyde + Triphosphate (R09959, EC 4.1.2.50). Catalysed by 6-pyruvoyltetrahydropterin/6-carboxytetrahydropterin synthase: GWR21_05790, GWR21_14110.
6) 6-Carboxy-5,6,7,8-tetrahydropterin <=> 7-Carboxy-7-carbaguanine. 6-Carboxy-5,6,7,8-tetrahydropterin <=> 7-Carboxy-7-carbaguanine + Ammonia (R10002, EC 4.3.99.3). Catalysed by 7-carboxy-7-deazaguanine synthase: GWR21_13985.
7) 7-Carboxy-7-carbaguanine <=> 7-Cyano-7-carbaguanine. Reaction R09978. No gene is listed for this step.
8) 7-Cyano-7-carbaguanine <=> 7-Aminomethyl-7-carbaguanine. Reaction R07605. No gene is listed for this step.

## Shikimate pathway, phosphoenolpyruvate + erythrose-4P => chorismate (module M00022, partly present)
1) Phosphoenolpyruvate + D-Erythrose 4-phosphate <=> 2-Dehydro-3-deoxy-D-arabino-heptonate 7-phosphate. Reaction R01826. No gene is listed for this step.
2) 2-Dehydro-3-deoxy-D-arabino-heptonate 7-phosphate <=> 3-Dehydroquinate. 2-Dehydro-3-deoxy-D-arabino-heptonate 7-phosphate <=> 3-Dehydroquinate + Orthophosphate (R03083, EC 4.2.3.4). Catalysed by 3-dehydroquinate synthase: GWR21_15665, aroB (GWR21_25120).
3) 3-Dehydroquinate <=> 3-Dehydroshikimate. 3-Dehydroquinate <=> 3-Dehydroshikimate + H2O (R03084, EC 4.2.1.10). Catalysed by 3-dehydroquinate dehydratase II: aroQ (GWR21_26980).
4) 3-Dehydroshikimate <=> Shikimate. Reaction R02413. No gene is listed for this step.
5) Shikimate <=> Shikimate 3-phosphate. ATP + Shikimate <=> ADP + Shikimate 3-phosphate (R02412, EC 2.7.1.71). Catalysed by shikimate kinase: GWR21_11080.
6) Shikimate 3-phosphate <=> 5-O-(1-Carboxyvinyl)-3-phosphoshikimate. Phosphoenolpyruvate + Shikimate 3-phosphate <=> Orthophosphate + 5-O-(1-Carboxyvinyl)-3-phosphoshikimate (R03460, EC 2.5.1.19). Catalysed by 3-phosphoshikimate 1-carboxyvinyltransferase: aroA (GWR21_25125).
7) 5-O-(1-Carboxyvinyl)-3-phosphoshikimate <=> Chorismate. 5-O-(1-Carboxyvinyl)-3-phosphoshikimate <=> Chorismate + Orthophosphate (R01714, EC 4.2.3.5). Catalysed by chorismate synthase: GWR21_25130.

## Thiamine biosynthesis, prokaryotes, AIR (+ DXP/tyrosine) => TMP/TPP (module M00127, partly present)
1) Sulfur-carrier protein <=> Adenylyl-[sulfur-carrier protein]. Reaction R07459. No gene is listed for this step.
2) Adenylyl-[sulfur-carrier protein] <=> Thiocarboxy-[sulfur-carrier protein]. Reaction R07461. No gene is listed for this step.
3) New starting compound: L-Tyrosine <=> Iminoglycine. L-Tyrosine + S-Adenosyl-L-methionine + Reduced acceptor <=> Iminoglycine + 4-Cresol + 5'-Deoxyadenosine + L-Methionine + Acceptor (R10246, EC 4.1.99.19). Catalysed by 2-iminoacetate synthase: thiH (GWR21_18760).
4) 1-Deoxy-D-xylulose 5-phosphate + Iminoglycine + Thiocarboxy-[sulfur-carrier protein] <=> 2-[(2R,5Z)-2-Carboxy-4-methylthiazol-5(2H)-ylidene]ethyl phosphate. 1-Deoxy-D-xylulose 5-phosphate + Iminoglycine + Thiocarboxy-[sulfur-carrier protein] <=> 2-[(2R,5Z)-2-Carboxy-4-methylthiazol-5(2H)-ylidene]ethyl phosphate + Sulfur-carrier protein + 2 H2O (R10247, EC 2.8.1.10). Catalysed by thiazole synthase: GWR21_18755.
5) 2-[(2R,5Z)-2-Carboxy-4-methylthiazol-5(2H)-ylidene]ethyl phosphate <=> 2-(2-Carboxy-4-methylthiazol-5-yl)ethyl phosphate. Reaction R09977. No gene is listed for this step.
6) New starting compound: Aminoimidazole ribotide <=> 4-Amino-2-methyl-5-(phosphooxymethyl)pyrimidine. Aminoimidazole ribotide + S-Adenosyl-L-methionine <=> 4-Amino-2-methyl-5-(phosphooxymethyl)pyrimidine + 5'-Deoxyadenosine + L-Methionine + Formate + CO (R03472, EC 4.1.99.17). Catalysed by phosphomethylpyrimidine synthase: thiC (GWR21_18735).
7) 4-Amino-2-methyl-5-(phosphooxymethyl)pyrimidine <=> 4-Amino-5-hydroxymethyl-2-methylpyrimidine diphosphate. Reaction R04509. No gene is listed for this step.
8) 4-Amino-5-hydroxymethyl-2-methylpyrimidine diphosphate + 2-(2-Carboxy-4-methylthiazol-5-yl)ethyl phosphate <=> Thiamin monophosphate. 4-Amino-5-hydroxymethyl-2-methylpyrimidine diphosphate + 2-(2-Carboxy-4-methylthiazol-5-yl)ethyl phosphate <=> Thiamin monophosphate + Diphosphate + CO2 (R10712, EC 2.5.1.3). Catalysed by thiamine-phosphate pyrophosphorylase: GWR21_18740, GWR21_18750.
9) Thiamin monophosphate <=> Thiamin diphosphate. ATP + Thiamin monophosphate <=> ADP + Thiamin diphosphate (R00617, EC 2.7.4.16). Catalysed by thiamine-monophosphate kinase: thiL (GWR21_20700).

## Purine degradation, xanthine => urea (module M00546, partly present)
1) Xanthine <=> Urate. Reaction R02103 (GWR21_26090, GWR21_26135, GWR21_28355, GWR21_26085, GWR21_26130, GWR21_28360, GWR21_13190, GWR21_13195, GWR21_26080, GWR21_26125, GWR21_28365), as in step 4 of module M00959.
2) Urate <=> 5-Hydroxyisourate. Urate + Oxygen + H2O <=> 5-Hydroxyisourate + Hydrogen peroxide (R02106, EC 1.7.3.3). Catalysed by urate oxidase: pucL (GWR21_13205).
3) 5-Hydroxyisourate <=> 5-Hydroxy-2-oxo-4-ureido-2,5-dihydro-1H-imidazole-5-carboxylate. 5-Hydroxyisourate + H2O <=> 5-Hydroxy-2-oxo-4-ureido-2,5-dihydro-1H-imidazole-5-carboxylate (R06601, EC 3.5.2.17). Catalysed by 5-hydroxyisourate hydrolase: uraH (GWR21_13230).
4) 5-Hydroxy-2-oxo-4-ureido-2,5-dihydro-1H-imidazole-5-carboxylate <=> (S)-Allantoin. 5-Hydroxy-2-oxo-4-ureido-2,5-dihydro-1H-imidazole-5-carboxylate <=> (S)-Allantoin + CO2 (R06604, EC 4.1.1.97). Catalysed by 2-oxo-4-hydroxy-4-carboxy-5-ureidoimidazoline decarboxylase: uraD (GWR21_13225).
5) (S)-Allantoin <=> Allantoate. (S)-Allantoin + H2O <=> Allantoate (R02425, EC 3.5.2.5). Catalysed by allantoinase: allB (GWR21_13210).
6) Allantoate <=> Urea. Reaction R02422. No gene is listed for this step.

## Arginine biosynthesis, glutamate => acetylcitrulline => arginine (module M00845, partly present)
1) L-Glutamate <=> N-Acetyl-L-glutamate. Reaction R00259. No gene is listed for this step.
2) N-Acetyl-L-glutamate <=> N-Acetyl-L-glutamate 5-phosphate. ATP + N-Acetyl-L-glutamate <=> ADP + N-Acetyl-L-glutamate 5-phosphate (R02649, EC 2.7.2.8). Catalysed by acetylglutamate kinase: argB (GWR21_12210).
3) N-Acetyl-L-glutamate 5-phosphate <=> N-Acetyl-L-glutamate 5-semialdehyde. N-Acetyl-L-glutamate 5-semialdehyde + Orthophosphate + NADP+ <=> N-Acetyl-L-glutamate 5-phosphate + NADPH + H+ (R03443, EC 1.2.1.38). Catalysed by N-acetyl-gamma-glutamyl-phosphate reductase: GWR21_12225.
4) N-Acetyl-L-glutamate 5-semialdehyde <=> N-Acetylornithine. N-Acetylornithine + 2-Oxoglutarate <=> N-Acetyl-L-glutamate 5-semialdehyde + L-Glutamate (R02283, EC 2.6.1.11). Catalysed by acetylornithine/N-succinyldiaminopimelate aminotransferase: GWR21_12220.
5) N-Acetylornithine + Carbamoyl phosphate <=> N-Acetyl-L-citrulline. Reaction R07245. No gene is listed for this step.
6) N-Acetyl-L-citrulline <=> L-Citrulline. Reaction R09107. No gene is listed for this step.
7) L-Citrulline + L-Aspartate <=> N-(L-Arginino)succinate. ATP + L-Citrulline + L-Aspartate <=> AMP + Diphosphate + N-(L-Arginino)succinate (R01954, EC 6.3.4.5). Catalysed by argininosuccinate synthase: GWR21_12230.
8) N-(L-Arginino)succinate <=> L-Arginine + Fumarate. N-(L-Arginino)succinate <=> Fumarate + L-Arginine (R01086, EC 4.3.2.1). Catalysed by argininosuccinate lyase: argH (GWR21_12200).

## Adenine ribonucleotide degradation, AMP => Urate (module M00958, partly present)
1) AMP <=> IMP. Reaction R00181. No gene is listed for this step.
2) IMP <=> Inosine. IMP + H2O <=> Inosine + Orthophosphate (R01126, EC 3.1.3.5). Catalysed by 5'/3'-nucleotidase: surE.
3) From the substrate of step 1: AMP <=> Adenosine. AMP + H2O <=> Adenosine + Orthophosphate (R00183, EC 3.1.3.5). Catalysed by 5'/3'-nucleotidase: surE.
4) Adenosine <=> Inosine. Reaction R01560. No gene is listed for this step.
5) Inosine <=> Hypoxanthine. Inosine + Orthophosphate <=> Hypoxanthine + alpha-D-Ribose 1-phosphate (R01863, EC 2.4.2.1). Catalysed by purine-nucleoside phosphorylase: GWR21_12475, GWR21_15595.
6) Hypoxanthine <=> Xanthine. Hypoxanthine + NAD+ + H2O <=> Xanthine + NADH + H+ (R01768, EC 1.17.1.4). Catalysed by xanthine dehydrogenase YagR molybdenum-binding subunit: GWR21_26090, GWR21_26135, GWR21_28355; xanthine dehydrogenase YagS FAD-binding subunit: GWR21_26085, GWR21_26130, GWR21_28360; xanthine dehydrogenase small subunit: GWR21_13190; xanthine dehydrogenase large subunit: GWR21_13195; xanthine dehydrogenase YagT iron-sulfur-binding subunit: GWR21_26080, GWR21_26125, GWR21_28365.
7) Xanthine <=> Urate. Reaction R02103 (GWR21_26090, GWR21_26135, GWR21_28355, GWR21_26085, GWR21_26130, GWR21_28360, GWR21_13190, GWR21_13195, GWR21_26080, GWR21_26125, GWR21_28365), as in step 4 of module M00959.

## NAD biosynthesis, tryptophan => quinolinate => NAD (module M00912, partly present)
1) L-Tryptophan <=> L-Formylkynurenine. L-Tryptophan + Oxygen <=> L-Formylkynurenine (R00678, EC 1.13.11.11). Catalysed by tryptophan 2,3-dioxygenase: GWR21_20630.
2) L-Formylkynurenine <=> L-Kynurenine. Reaction R01959. No gene is listed for this step.
3) L-Kynurenine <=> 3-Hydroxy-L-kynurenine. Reaction R01960. No gene is listed for this step.
4) 3-Hydroxy-L-kynurenine <=> 3-Hydroxyanthranilate. 3-Hydroxy-L-kynurenine + H2O <=> 3-Hydroxyanthranilate + L-Alanine (R02668, EC 3.7.1.3). Catalysed by kynureninase: kynU (GWR21_21310).
5) 3-Hydroxyanthranilate <=> 2-Amino-3-carboxymuconate semialdehyde. Reaction R02665. No gene is listed for this step.
6) 2-Amino-3-carboxymuconate semialdehyde <=> Quinolinate. Quinolinate + H2O <=> 2-Amino-3-carboxymuconate semialdehyde (R04293). Non-enzymatic.
7) Quinolinate <=> Nicotinate D-ribonucleotide. Reaction R03348 (nadC), as in step 3 of module M00115.
8) Nicotinate D-ribonucleotide <=> Deamino-NAD+. Reaction R03005 (GWR21_19530, GWR21_09040, GWR21_18665), as in step 4 of module M00115.
9) Deamino-NAD+ <=> NAD+. Reaction R00257 (GWR21_16870), as in step 5 of module M00115.

## Glucuronate degradation, glucuronate => pyruvate + glyceraldehyde-3P (module M00061, partly present)
1) D-Glucuronate <=> D-Fructuronate (R01482, EC 5.3.1.12). Catalysed by glucuronate isomerase: uxaC.
2) D-Fructuronate <=> D-Mannonate. Reaction R02454. No gene is listed for this step.
3) D-Mannonate <=> 2-Dehydro-3-deoxy-D-gluconate. D-Mannonate <=> 2-Dehydro-3-deoxy-D-gluconate + H2O (R05606, EC 4.2.1.8). Catalysed by mannonate dehydratase: uxuA (GWR21_00830), uxuA (GWR21_22970).
4) 2-Dehydro-3-deoxy-D-gluconate <=> 2-Dehydro-3-deoxy-6-phospho-D-gluconate. Reaction R01541 (GWR21_13510), as in step 4 of module M00631.
5) 2-Dehydro-3-deoxy-6-phospho-D-gluconate <=> Pyruvate + D-Glyceraldehyde 3-phosphate. Reaction R05605 (GWR21_13505), as in step 5 of module M00631.

## ADP-LDmanHep biosynthesis, sedoheptulose-7P => ADP-LDmanHep (module M00064, partly present)
1) Sedoheptulose 7-phosphate <=> D-glycero-beta-D-manno-Heptose 7-phosphate (R05645, EC 5.3.1.28). Catalysed by D-sedoheptulose 7-phosphate isomerase: GWR21_07430.
2) D-glycero-beta-D-manno-Heptose 7-phosphate <=> D-glycero-beta-D-manno-Heptose 1,7-bisphosphate. ATP + D-glycero-beta-D-manno-Heptose 7-phosphate <=> ADP + D-glycero-beta-D-manno-Heptose 1,7-bisphosphate (R05646, EC 2.7.1.167). Catalysed by D-beta-D-heptose 7-phosphate kinase / D-beta-D-heptose 1-phosphate adenosyltransferase: rfaE2 (GWR21_30930).
3) D-glycero-beta-D-manno-Heptose 1,7-bisphosphate <=> D-glycero-beta-D-manno-Heptose 1-phosphate. D-glycero-beta-D-manno-Heptose 1,7-bisphosphate + H2O <=> D-glycero-beta-D-manno-Heptose 1-phosphate + Orthophosphate (R05647, EC 3.1.3.82). Catalysed by D-glycero-D-manno-heptose 1,7-bisphosphate phosphatase: GWR21_07440, GWR21_30925.
